Membrane Transport in Bacillus subtilis subsp. subtilis str. 168 (part 6 of 7)
Subsystem of Model Exported from COBRA Toolbox (linnsandvik/Supplementary-data-Master-thesis), a genome-scale metabolic model of Bacillus subtilis subsp. subtilis str. 168. It holds 1742 reactions and 1146 genes.

1102. cytochrome-c reductase (menaquinol 7: 3 protons) (rxn10044), EC 1.10.2.2
   C00080 [cytoplasm] + C00828 [cytoplasm] + 2 C00125 [cytoplasm] <=> 3 C00080 [extracellular] + cpd11606 [cytoplasm] + 2 C00126 [cytoplasm]
   Genes: qcrC [BSU22540] and qcrB [BSU22550] and qcrA [BSU22560]

1103. manganese transport in via proton symport (rxn05618), EC 2.A.55.-.-
   C00034 [extracellular] + C00080 [extracellular] => C00080 [cytoplasm] + C00034 [cytoplasm]
   Genes: mntH [BSU04360]

1104. menaquinol oxidase (7:1 protons) (rxn10045)
   2 C00080 [cytoplasm] + 0.5 C00007 [cytoplasm] + C00828 [cytoplasm] => 2 C00080 [extracellular] + C00001 [cytoplasm] + cpd11606 [cytoplasm]
   Genes: (ythA [BSU30710] and ythB [BSU30720]) or (cydB [BSU38750] and cydA [BSU38760])

1105. isocitrate hydro-lyase (R01900)
   C00311 <=> C00001 + C00417  (cytoplasm)
   Genes: citB [BSU18000]

1106. L-methionine:oxidized-thioredoxin S-oxidoreductase (R02025)
   C00001 + C00073 + C00343 <=> C00342 + C02989  (cytoplasm)
   Genes: msrA [BSU21690]

1107. 2'-Deoxycytidine diphosphate:oxidized-thioredoxin 2'-oxidoreductase (R02024)
   C00112 + C00342 => C00001 + C00705 + C00343  (cytoplasm)
   Genes: (nrdE [BSU17380] and nrdF [BSU17390] and nrdI [BSU17370]) or (nrdE [BSU17380] and nrdF [BSU17390] and nrdFB [BSU20040] and nrdEB [BSU20060] and nrdI [BSU17370])

1108. (S)-3-Hydroxy-3-methylglutaryl-CoA hydro-lyase (R02085)
   C00356 <=> C00001 + C03231  (cytoplasm)
   Genes: ldeF [BSU18220]

1109. 5'-nucleotidase (dUMP) (R02102)
   C00001 + C00365 => C00009 + C00080 + C00526  (cytoplasm)

1110. menauinol oxidase (7:2 protons) (rxn10046)
   4 C00080 [cytoplasm] + 0.5 C00007 [cytoplasm] + C00828 [cytoplasm] => 4 C00080 [extracellular] + C00001 [cytoplasm] + cpd11606 [cytoplasm]
   Genes: qoxD [BSU38140] and qoxC [BSU38150] and qoxB [BSU38160] and qoxA [BSU38170]

1111. 4-imidazolone-5-propanoate amidohydrolase (R02288)
   C00001 + C03680 => C00439  (cytoplasm)
   Genes: hutI [BSU39370]

1112. Nicotinamide ribonucleotide phosphohydrolase (R02323)
   C00001 + C00455 => C00009 + C00080 + C03150  (cytoplasm)
   Genes: yfkN [BSU07840] or pynN [BSU07330]

1113. anteisopentadecanoyl-lipoteichoic acid synthesis (n=24), unlinked, D-alanine substituted (rxn10323)
   C00080 + 24 C00002 + 24 C00133 + cpd15753 => 24 C00013 + 24 C00020 + cpd15780  (cytoplasm)
   Genes: tagV [BSU35520]

1114. palmitoyl-lysylphosphatidylglycerol synthesis (rxn10325)
   C00080 + C00002 + C00047 + cpd15538 => C00013 + C00020 + cpd15782  (cytoplasm)

1115. myristoyl-lysylphosphatidylglycerol synthesis (rxn10326)
   C00080 + C00002 + C00047 + cpd15536 => C00013 + C00020 + cpd15783  (cytoplasm)

1116. stearoyl-lysylphosphatidylglycerol synthesis (rxn10327)
   C00080 + C00002 + C00047 + cpd15540 => C00013 + C00020 + cpd15784  (cytoplasm)

1117. isoheptadecanoyl-lysylphosphatidylglycerol synthesis (rxn10328)
   C00080 + C00002 + C00047 + cpd15722 => C00013 + C00020 + cpd15785  (cytoplasm)

1118. anteisoheptadecanoyl-lysylphosphatidylglycerol synthesis (rxn10329)
   C00080 + C00002 + C00047 + cpd15723 => C00013 + C00020 + cpd15786  (cytoplasm)

1119. isotetradecanoyl-lysylphosphatidylglycerol synthesis (rxn10330)
   C00080 + C00002 + C00047 + cpd15724 => C00013 + C00020 + cpd15787  (cytoplasm)

1120. isopentadecanoyl-lysylphosphatidylglycerol synthesis (rxn10331)
   C00080 + C00002 + C00047 + cpd15725 => C00013 + C00020 + cpd15788  (cytoplasm)

1121. anteisopentadecanoyl-lysylphosphatidylglycerol synthesis (rxn10332)
   C00080 + C00002 + C00047 + cpd15726 => C00013 + C00020 + cpd15789  (cytoplasm)

1122. isohexadecanoyl-lysylphosphatidylglycerol synthesis (rxn10333)
   C00080 + C00002 + C00047 + cpd15727 => C00013 + C00020 + cpd15790  (cytoplasm)

1123. N-Acetyl-D-Galactosamine transport in via proton symport (rxn11397)
   C00080 [extracellular] + cpd15585 [extracellular] <=> C00080 [cytoplasm] + cpd15585 [cytoplasm]

1124. meso-Tartrate transport in via proton symport (rxn11398)
   2 C00080 [extracellular] + C00552 [extracellular] <=> 2 C00080 [cytoplasm] + C00552 [cytoplasm]

1125. L-Gulonolactone transport in via proton symport (rxn11399)
   C00080 [extracellular] + C01040 [extracellular] <=> C00080 [cytoplasm] + C01040 [cytoplasm]

1126. 2',3'-Cyclic AMP transport in via proton symport (rxn11400)
   C00080 [extracellular] + C02353 [extracellular] <=> C00080 [cytoplasm] + C02353 [cytoplasm]

1127. 2',3'-Cyclic AMP 3'-nucleotidohydrolase (R03537)
   C00001 + C02353 => C01367  (cytoplasm)
   Genes: yfkN [BSU07840]

1128. 2',3'-Cyclic CMP transport in via proton symport (rxn11401)
   C00080 [extracellular] + C02354 [extracellular] <=> C00080 [cytoplasm] + C02354 [cytoplasm]

1129. 2',3'-Cyclic CMP 3'-nucleotidohydrolase (R03929)
   C00001 + C02354 => C05822  (cytoplasm)
   Genes: yfkN [BSU07840]

1130. 2',3'-Cyclic UMP transport in via proton symport (rxn11402)
   C00080 [extracellular] + C02355 [extracellular] <=> C00080 [cytoplasm] + C02355 [cytoplasm]

1131. 2',3'-Cyclic UMP 3'-nucleotidohydrolase (R03538)
   C00001 + C02355 => C01368  (cytoplasm)
   Genes: yfkN [BSU07840]

1132. Uridine 2'-phosphate transport in via proton symport (rxn11403)
   C00080 [extracellular] + C03031 [extracellular] <=> C00080 [cytoplasm] + C03031 [cytoplasm]

1133. Methyl beta-D-galactoside transport in via proton symport (rxn11404)
   C00080 [extracellular] + C03619 [extracellular] <=> C00080 [cytoplasm] + C03619 [cytoplasm]

1134. L-Threonine phosphate transport in via proton symport (rxn11407)
   C00080 [extracellular] + C12147 [extracellular] <=> C00080 [cytoplasm] + C12147 [cytoplasm]

1135. Phenylacetaldehyde transport in via proton symport (rxn11408)
   C00080 [extracellular] + C00601 [extracellular] <=> C00080 [cytoplasm] + C00601 [cytoplasm]

1136. Carbamoyl phosphate transport in via proton symport (rxn12519)
   2 C00080 [extracellular] + C00169 [extracellular] <=> 2 C00080 [cytoplasm] + C00169 [cytoplasm]

1137. T00001
   C00080 [extracellular] + C00079 [extracellular] <=> C00080 [cytoplasm] + C00079 [cytoplasm]

1138. L-Phenylalanine:tRNA(Ala) ligase (AMP-forming) (R03660)
   C00002 + C00079 + C01648 => C00013 + C00020 + C03511  (cytoplasm)
   Genes: pheT [BSU28630] and pheS [BSU28640]

1139. phospho-L-threonine phosphatase (periplasmic) (rxn09212)
   C00001 + C12147 => C00009 + C00080 + C00188  (cytoplasm)

1140. L-threonine ammonia-lyase (R00996)
   C00188 => C00014 + C00109  (cytoplasm)
   Genes: ilvA [BSU21770]

1141. L-Threonine:tRNA(Thr) ligase (AMP-forming) (R03663)
   C00002 + C00188 + C01651 => C00013 + C00020 + C02992  (cytoplasm)
   Genes: thrS [BSU28950] or thrZ [BSU37560]

1142. NG,NG-Dimethyl-L-arginine dimethylamidohydrolase (R02513)
   C00001 + C03626 => C00327 + C00543  (cytoplasm)
   Genes: ddaH [BSU13020]

1143. Phenethylamine:oxygen oxidoreductase (deaminating) (R02613)
   C00001 + C00007 + C05332 => C00014 + C00027 + C00601  (cytoplasm)

1144. Xanthosine 5'-phosphate phosphohydrolase (R02719)
   C00001 + C00655 => C00009 + C00080 + C01762  (cytoplasm)
   Genes: yfkN [BSU07840] or pynN [BSU07330]

1145. N-Succinyl-LL-2,6-diaminoheptanedioate amidohydrolase (R02734)
   C00001 + C04421 <=> C00042 + C00666  (cytoplasm)
   Genes: ytjP [BSU29980] or sndA [BSU29290] or sndB [BSU39470]

1146. LL-2,6-Diaminoheptanedioate 2-epimerase (R02735)
   C00666 <=> C00680  (cytoplasm)
   Genes: dapF [BSU32170]

1147. UDP-N-acetylmuramoyl-L-alanyl-D-glutamate:meso-2,6- (R02788)
   C00002 + C00680 + C00692 => C00009 + C00080 + C00008 + C04877  (cytoplasm)
   Genes: murE [BSU15180]

1148. 4,5-Dihydro-4-oxo-5-imidazolepropanoate hydro-lyase (R02914)
   C03680 <=> C00001 + C00785  (cytoplasm)
   Genes: hutU [BSU39360]

1149. L-Histidinol-phosphate phosphohydrolase (R03013)
   C00001 + C01100 => C00009 + C00080 + C00860  (cytoplasm)
   Genes: hisK [BSU29620]

1150. 4-Nitrophenyl phosphate phosphohydrolase (R03024)
   C00001 + C03360 => C00009 + C00080 + C00870  (cytoplasm)
   Genes: phoB [BSU05740]

1151. (S)-3-Hydroxybutanoyl-CoA hydro-lyase (R03026)
   C01144 <=> C00001 + C00877  (cytoplasm)
   Genes: fadB [BSU28540] or pksH [BSU17160] or yhaR [BSU09880] or pksI [BSU17170]

1152. Indole-3-acetamide amidohydrolase (R03096)
   C00001 + C02693 => C00014 + C00954  (cytoplasm)
   Genes: mtnU [BSU13570]

1153. 4-Guanidinobutanamide amidohydrolase (R03180)
   C00001 + C03078 => C00014 + C01035  (cytoplasm)
   Genes: mtnU [BSU13570]

1154. Protoporphyrinogen-IX:oxygen oxidoreductase (R03222)
   3 C00007 + 2 C01079 <=> 6 C00001 + 2 C02191  (cytoplasm)
   Genes: hemY [BSU10140]

1155. Nicotinate D-ribonucleotide phosphohydrolase (R03346)
   C00001 + C01185 => C00009 + C00080 + C05841  (cytoplasm)
   Genes: yfkN [BSU07840] or pynN [BSU07330]

1156. myo-Inositol-hexakisphosphate 3-phosphohydrolase (R03371)
   C00001 + C01204 => C00009 + C00080 + C04563  (cytoplasm)
   Genes: phyC [BSU19800]

1157. beta-D-Galactosyl-1,4-beta-D-glucosylceramide (R03492)
   C00001 + C06135 <=> C01132 + C01290  (cytoplasm)
   Genes: lytD [BSU35780]

1158. glutamyl-tRNA(Gln) amidotransferase (R03905)
   C00001 + C00064 + C00002 + C06112 => C00009 + C00025 + C00008 + C02282  (cytoplasm)
   Genes: gatC [BSU06670] and gatA [BSU06680] and gatB [BSU06690]

1159. N2-Acetyl-L-ornithine:2-oxoglutarate aminotransferase (R02283)
   C00026 + C00437 <=> C00025 + C01250  (cytoplasm)
   Genes: argD [BSU11220]

1160. N-Formimino-L-glutamate formiminohydrolase (R02285)
   C00025 + C00488 => C00001 + C00439  (cytoplasm)
   Genes: hutG [BSU39380]

1161. 2-Isopropylmalate hydro-lyase (R03968)
   C02504 <=> C00001 + C02631  (cytoplasm)
   Genes: leuC [BSU28260] or leuD [BSU28250]

1162. 3-Isopropylmalate hydro-lyase (R04001)
   C04411 <=> C00001 + C02631  (cytoplasm)
   Genes: leuD [BSU28250] and leuC [BSU28260]

1163. (5-Glutamyl)-peptide:amino-acid 5-glutamyltransferase (R03970)
   C00025 + C02512 <=> C00001 + C05711  (cytoplasm)
   Genes: ggt [BSU18410]

1164. (S)-3-Hydroxydodecanoyl-CoA hydro-lyase (R04170)
   C05262 <=> C00001 + C03221  (cytoplasm)
   Genes: fadB [BSU28540] or pksH [BSU17160] or yhaR [BSU09880] or pksI [BSU17170]

1165. Asp-tRNA(Asn):L-glutamine amido-ligase (ADP-forming) (R04212)
   C00001 + C00064 + C00002 + C06113 => C00009 + C00025 + C00008 + C03402  (cytoplasm)
   Genes: gatC [BSU06670] and gatA [BSU06680] and gatB [BSU06690]

1166. 5-Amino-2-oxopentanoate:2-oxoglutarate aminotransferase (R03243)
   C00026 + C01100 <=> C00025 + C01267  (cytoplasm)
   Genes: hisC [BSU22620]

1167. L-Glutamate:tRNA(Gln) ligase (AMP-forming) (R03651)
   C00025 + C00002 + C01640 => C00013 + C00020 + C06112  (cytoplasm)
   Genes: gltX [BSU00920]

1168. Acetyl-L,L-diaminopimelate aminotransferase (R04467)
   C00025 + C05539 => C00026 + C04390  (cytoplasm)
   Genes: dapX [BSU14000] or yugH [BSU31400]

1169. L-Isoleucine:2-oxoglutarate aminotransferase (R02199)
   C00026 + C00407 => C00025 + C00671  (cytoplasm)
   Genes: ilvE [BSU02390] or ilvK [BSU38550]

1170. L-erythro-4-Hydroxyglutamate:2-oxoglutarate aminotransferase (R05052)
   C00026 + C05947 <=> C00025 + C05946  (cytoplasm)
   Genes: bacF [BSU37690] or aspB [BSU22370]

1171. D-Aspartate:2-oxoglutarate aminotransferase (R05053)
   C05946 + C00402 <=> C00036 + C05947  (cytoplasm)
   Genes: dat [BSU09670]

1172. O-Phospho-4-hydroxy-L-threonine:2-oxoglutarate aminotransferase (R05085)
   C00026 + C06055 <=> C00025 + C06054  (cytoplasm)
   Genes: serC [BSU10020]

1173. L-Glutamate:tRNA(Glu) ligase (AMP-forming) (R05578)
   C00025 + C00002 + C01641 => C00013 + C00020 + C02987  (cytoplasm)
   Genes: gltX [BSU00920]

1174. 2-keto-4-methylthiobutyrate transamination (R07396)
   C00025 + C01180 <=> C00026 + C00073  (cytoplasm)
   Genes: mtnE [BSU13580]

1175. 5-Methyltetrahydrofolate:L-homocysteine S-methyltransferase (R00946)
   C00155 + C00440 <=> C00073 + C00101  (cytoplasm)
   Genes: metE [BSU13180] or (yxjH [BSU38950] and yxjG [BSU38960])

1176. L-Methionine:tRNAMet ligase (AMP-forming) (R03659)
   C00002 + C00073 + C01647 => C00013 + C00020 + C02430  (cytoplasm)
   Genes: metS [BSU00380]

1177. L-methionine R-oxide reductase (trdrd) (rxn09940)
   C00342 + cpd11576 <=> C00001 + C00073 + C00343  (cytoplasm)
   Genes: msrB [BSU21680]

1178. (S)-3-Hydroxyisobutyryl-CoA hydro-lyase (R04224)
   C00001 + C03460 <=> C06000  (cytoplasm)
   Genes: fadB [BSU28540] or pksH [BSU17160] or yhaR [BSU09880] or pksI [BSU17170]

1179. (2S,3R)-3-Hydroxybutane-1,2,3-tricarboxylate hydro-lyase (R04425)
   C04593 <=> C00001 + C04225  (cytoplasm)
   Genes: citB [BSU18000]

1180. (3R)-3-Hydroxybutanoyl-[acyl-carrier-protein] hydro-lyase (R04428)
   C04618 <=> C00001 + C04246  (cytoplasm)
   Genes: fabZ [BSU36370]

1181. (3R)-3-Hydroxybutanoyl-[acyl-carrier-protein] hydro-lyase (R04535)
   C04619 <=> C00001 + C05754  (cytoplasm)
   Genes: fabZ [BSU36370]

1182. (3R)-3-Hydroxybutanoyl-[acyl-carrier-protein] hydro-lyase (R04537)
   C04620 <=> C00001 + C05751  (cytoplasm)
   Genes: fabZ [BSU36370]

1183. (3R)-3-Hydroxypalmitoyl-[acyl-carrier-protein] hydro-lyase (R04544)
   C04633 <=> C00001 + C05763  (cytoplasm)
   Genes: fabZ [BSU36370]

1184. (3R)-3-Hydroxypalmitoyl-[acyl-carrier-protein] hydro-lyase (R04568)
   C04688 <=> C00001 + C05760  (cytoplasm)
   Genes: fabZ [BSU36370]

1185. 2-Amino-4-hydroxy-6-(erythro-1,2,3-trihydroxypropyl) (R04620)
   3 C00001 + C04895 => 3 C00009 + 3 C00080 + C04874  (cytoplasm)
   Genes: phoB [BSU05740] or phoA [BSU09410]

1186. 2-Amino-4-hydroxy-6-(D-erythro-1,2,3-trihydroxypropyl)-7,8- (R03504)
   C04874 <=> C00266 + C01300  (cytoplasm)
   Genes: folB [BSU00780]

1187. ATP:2-amino-4-hydroxy-6-hydroxymethyl-7,8-dihydropteridine (R03503)
   C00002 + C01300 => C00020 + C04807  (cytoplasm)
   Genes: folK [BSU00790]

1188. 2-Amino-4-hydroxy-6-hydroxymethyl-7,8-dihydropteridine- (R03067)
   C00568 + C04807 => C00013 + C00921  (cytoplasm)
   Genes: folP [BSU00770]

1189. (S)-3-Hydroxyhexadecanoyl-CoA hydro-lyase (R04738)
   C05258 <=> C00001 + C05272  (cytoplasm)
   Genes: fadB [BSU28540] or pksH [BSU17160] or yhaR [BSU09880] or pksI [BSU17170]

1190. (S)-3-Hydroxytetradecanoyl-CoA hydro-lyase (R04740)
   C05260 <=> C00001 + C05273  (cytoplasm)
   Genes: fadB [BSU28540] or pksH [BSU17160] or yhaR [BSU09880] or pksI [BSU17170]

1191. (S)-Hydroxydecanoyl-CoA hydro-lyase (R04744)
   C05264 <=> C00001 + C05275  (cytoplasm)
   Genes: fadB [BSU28540] or pksH [BSU17160] or yhaR [BSU09880] or pksI [BSU17170]

1192. (S)-Hydroxyoctanoyl-CoA hydro-lyase (R04746)
   C05266 <=> C00001 + C05276  (cytoplasm)
   Genes: fadB [BSU28540] or pksH [BSU17160] or yhaR [BSU09880] or pksI [BSU17170]

1193. (S)-Hydroxyhexanoyl-CoA hydro-lyase (R04749)
   C05268 <=> C00001 + C05271  (cytoplasm)
   Genes: fadB [BSU28540] or pksH [BSU17160] or yhaR [BSU09880] or pksI [BSU17170]

1194. rxn12003 (R04951)
   C00001 + C05729 => C00037 + C05726  (cytoplasm)
   Genes: pepA [BSU32050]

1195. L-amino acid ligase (gly-gln) (rxn09925)
   C00064 + C00002 + C00037 => C00009 + C00080 + C00008 + cpd11580  (cytoplasm)

1196. glycine reversible transport via sodium symport (rxn10537)
   C00037 [extracellular] + C01330 [extracellular] <=> C00037 [cytoplasm] + C01330 [cytoplasm]
   Genes: yflA [BSU07750]

1197. Na+ Glutamine symporter (rxn05216)
   C00064 [extracellular] + C01330 [extracellular] <=> C00064 [cytoplasm] + C01330 [cytoplasm]
   Genes: glnT [BSU02420]

1198. Na+:proline symport (rxn05221)
   C00148 [extracellular] + C01330 [extracellular] <=> C00148 [cytoplasm] + C01330 [cytoplasm]
   Genes: opuE [BSU06660] or putP [BSU03220]

1199. L-Proline:tRNA(Pro) ligase (AMP-forming) (R03661)
   C00002 + C00148 + C01649 => C00013 + C00020 + C02702  (cytoplasm)
   Genes: proS [BSU16570]

1200. GLUt4i (rxn05298)
   C00025 [extracellular] + C01330 [extracellular] <=> C00025 [cytoplasm] + C01330 [cytoplasm]
   Genes: tcyP [BSU09130] or gltT [BSU10220]

1201. (5-Glutamyl)-peptide:amino-acid 5-glutamyltransferase (rxn02727), EC 2.3.2.2, 3.4.19.14
   C00001 + C02166 <=> C00025 + C05951  (cytoplasm)
   Genes: ggt [BSU18410]

1202. sodium transport out via ABC system (rxn05622), EC 3.6.3.7, 7.2.2.1, 7.2.2.3
   C00001 [cytoplasm] + C00002 [cytoplasm] + C01330 [cytoplasm] => C01330 [extracellular] + C00009 [cytoplasm] + C00080 [cytoplasm] + C00008 [cytoplasm]
   Genes: natA [BSU02750] and natB [BSU02760]

1203. (3R)-3-Hydroxybutanoyl-[acyl-carrier-protein] hydro-lyase (R04954)
   C05747 <=> C00001 + C05748  (cytoplasm)
   Genes: fabZ [BSU36370]

1204. (3R)-3-Hydroxybutanoyl-[acyl-carrier-protein] hydro-lyase (R04965)
   C05757 <=> C00001 + C05758  (cytoplasm)
   Genes: fabZ [BSU36370]

1205. Arbutin 6-phosphate glucohydrolase (R05133)
   C00001 + C06187 => C01172 + C00530  (cytoplasm)
   Genes: licH [BSU38560] or bglA [BSU40110]

1206. Salicin 6-phosphate glucohydrolase (R05134)
   C00001 + C06188 => C01172 + C02323  (cytoplasm)
   Genes: licH [BSU38560] or bglA [BSU40110]

1207. 2',3'-Cyclic GMP 3'-nucleotidohydrolase (R05135)
   C00001 + C06194 => C06193  (cytoplasm)
   Genes: yfkN [BSU07840]

1208. AMID5 (R05551)
   C00001 + C01659 => C00014 + C00511  (cytoplasm)
   Genes: mtnU [BSU13570]

1209. Acylamide aminohydrolase (R05590)
   C00001 + C09815 => C00014 + C00180  (cytoplasm)
   Genes: mtnU [BSU13570]

1210. (R)-2-phospho-3-sulfolactate phosphohydrolase (R05789)
   C00001 + C11536 => C00009 + C00080 + C11537  (cytoplasm)
   Genes: slpH [BSU10940]

1211. D-alanine:oxygen oxidoreductase (deaminating) (R05861)
   C00001 + C00007 + C00133 => C00014 + C00027 + C00022  (cytoplasm)
   Genes: thiO [BSU11670]

1212. D-Mannitol:NAD+ 2-oxidoreductase (R01811)
   C00270 <=> C00022 + C00645  (cytoplasm)

1213. L-Aspartate-4-semialdehyde hydro-lyase (adding pyruvate and (R02292)
   C00022 + C00441 => 2 C00001 + C00080 + C03340  (cytoplasm)
   Genes: dapA [BSU16770]

1214. Penicillin hydrolase (R06363)
   C00001 + C00395 => C00080 + C06567  (cytoplasm)
   Genes: penP [BSU18800] or ybxI [BSU02090] or amiE [BSU01670]

1215. 5-Hydroxyisourate amidohydrolase (R06601)
   C00001 + C11821 <=> C12248  (cytoplasm)
   Genes: pucM [BSU32460]

1216. (1R,2S)-naphthalene 1,2-oxide hydrolase (R07013)
   C00001 + C14786 <=> C06205  (cytoplasm)
   Genes: ephM [BSU08590]

1217. (1S,2R)-naphthalene 1,2-oxide hydrolase (R07014)
   C00001 + C14787 <=> C06205  (cytoplasm)
   Genes: ephM [BSU08590]

1218. 1-nitronaphthalene-5,6-oxide hydrolase (R07027)
   C00001 + C14800 <=> C14801  (cytoplasm)
   Genes: ephM [BSU08590]

1219. benzo[a]pyrene-7,8-oxide hydrolase (R07082)
   C00001 + C14850 <=> C14852  (cytoplasm)
   Genes: ephM [BSU08590]

1220. pyrimidine phosphatase (R07280)
   C00001 + C04454 => C00009 + C00080 + C04732  (cytoplasm)

1221. 2-hydroxy-3-keto-5-methylthiopentenyl-1-phosphate phophatase (R07394)
   C00001 + C15651 => C00009 + C00080 + C15606  (cytoplasm)
   Genes: mtnX [BSU13600]

1222. 1,2-dihydroxy-5-(methylthio)pent-1-en-3-one:oxygen oxidoreductase (R07364)
   C00007 + C15606 => C00080 + C00058 + C01180  (cytoplasm)
   Genes: mtnD [BSU13620]

1223. D-Ala-D-Ala dipeptidase (R07651)
   C00001 + C00993 <=> 2 C00133  (cytoplasm)
   Genes: dppA [BSU12920]

1224. palmitoyl-lipoteichoic acid synthesis (n=24), unlinked, D-alanine substituted (rxn10316)
   24 C00002 + 24 C00133 + cpd15746 => 24 C00013 + 24 C00020 + cpd15773  (cytoplasm)
   Genes: tagV [BSU35520]

1225. myristoyl-lipoteichoic acid synthesis (n=24), unlinked, D-alanine substituted (rxn10317)
   24 C00002 + 24 C00133 + cpd15747 => 24 C00013 + 2 C00080 + 24 C00020 + cpd15774  (cytoplasm)
   Genes: tagV [BSU35520]

1226. stearoyl-lipoteichoic acid synthesis (n=24), unlinked, D-alanine substituted (rxn10318)
   24 C00002 + 24 C00133 + cpd15748 => 24 C00013 + 24 C00020 + cpd15775  (cytoplasm)
   Genes: tagV [BSU35520]

1227. isoheptadecanoyl-lipoteichoic acid synthesis (n=24), unlinked, D-alanine substituted (rxn10319)
   24 C00002 + 24 C00133 + cpd15749 => 24 C00013 + 24 C00020 + cpd15776  (cytoplasm)
   Genes: tagV [BSU35520]

1228. anteisoheptadecanoyl-lipoteichoic acid synthesis (n=24), unlinked, D-alanine substituted (rxn10320)
   24 C00002 + 24 C00133 + cpd15750 => 24 C00013 + 24 C00020 + cpd15777  (cytoplasm)
   Genes: tagV [BSU35520]

1229. isotetradecanoyl-lipoteichoic acid synthesis (n=24), unlinked, D-alanine substituted (rxn10321)
   24 C00002 + 24 C00133 + cpd15751 => 24 C00013 + 24 C00020 + cpd15778  (cytoplasm)
   Genes: tagV [BSU35520]

1230. isopentadecanoyl-lipoteichoic acid synthesis (n=24), unlinked, D-alanine substituted (rxn10322)
   24 C00002 + 24 C00133 + cpd15752 => 24 C00013 + 24 C00020 + cpd15779  (cytoplasm)
   Genes: tagV [BSU35520]

1231. isohexadecanoyl-lipoteichoic acid synthesis (n=24), unlinked, D-alanine substituted (rxn10324)
   24 C00002 + 24 C00133 + cpd15754 => 24 C00013 + 24 C00020 + cpd15781  (cytoplasm)
   Genes: tagV [BSU35520]

1232. S-(5-deoxy-D-ribos-5-yl)-L-homocysteine homocysteine-lyase (rxn00955), EC 4.4.1.21
   C00001 + C03539 <=> C00155 + C00121  (cytoplasm)

1233. ATP:D-ribose 5-phosphotransferase (R01051)
   C00002 + C00121 => C00008 + C00117  (cytoplasm)
   Genes: rbsK [BSU35920]

1234. D-ribose transport out via ABC system (rxn05644), EC 3.A.1.2.-
   C00001 [cytoplasm] + C00002 [cytoplasm] + C00121 [cytoplasm] => C00121 [extracellular] + C00009 [cytoplasm] + C00080 [cytoplasm] + C00008 [cytoplasm]
   Genes: rbsD [BSU35930] and rbsA [BSU35940] and rbsC [BSU35950] and rbsB [BSU35960]

1235. D-Ribose ABC transport (rxn05160), EC 3.6.3.17
   C00121 [extracellular] + C00001 [cytoplasm] + C00002 [cytoplasm] => C00009 [cytoplasm] + C00080 [cytoplasm] + C00008 [cytoplasm] + C00121 [cytoplasm]
   Genes: (rbsD [BSU35930] and rbsA [BSU35940] and rbsC [BSU35950] and rbsB [BSU35960]) or (nupN [BSU31540] and nupO [BSU31550] and nupP [BSU31560] and nupQ [BSU31570]) or (msmE [BSU30270] and msmF [BSU30280] and msmG [BSU30290]) or (frlP [BSU32550] and frlM [BSU32580] and frlN [BSU32590] and frlO [BSU32600])

1236. S-(5-deoxy-D-ribos-5-yl)-L-homocysteine homocysteine-lyase[(4S)-4,5-dihydroxypentan-2,3-dione-forming] (R01291)
   C03539 <=> C00155 + C11838  (cytoplasm)
   Genes: luxS [BSU30670]

1237. 5-Methyltetrahydropteroyltri-L-glutamate:L-homocysteine (R04405)
   C00155 + C04489 => C00073 + C04144  (cytoplasm)
   Genes: metE [BSU13180]

1238. D-Glucose-ABC transport (rxn05147), EC 7.5.2.-
   C00267 [extracellular] + C00001 [cytoplasm] + C00002 [cytoplasm] => C00009 [cytoplasm] + C00080 [cytoplasm] + C00267 [cytoplasm] + C00008 [cytoplasm]
   Genes: (nupN [BSU31540] and nupO [BSU31550] and nupP [BSU31560] and nupQ [BSU31570]) or (msmE [BSU30270] and msmF [BSU30280] and msmG [BSU30290]) or (frlP [BSU32550] and frlM [BSU32580] and frlN [BSU32590] and frlO [BSU32600])

1239. Heme-ABC transport (rxn05148)
   C00032 [extracellular] + C00001 [cytoplasm] + C00002 [cytoplasm] => C00009 [cytoplasm] + C00080 [cytoplasm] + C00008 [cytoplasm] + C00032 [cytoplasm]
   Genes: fecF [BSU07490] and fecE [BSU07500] and fecD [BSU07510] and fecC [BSU07520]

1240. Heme C synthase (rxn10001)
   C00032 + 2 C00097 <=> C15817  (cytoplasm)

1241. Manganese-ABC transport (rxn05149), EC 3.6.3.35, 3.A.1.15.-, 7.2.2.c
   C00034 [extracellular] + C00001 [cytoplasm] + C00002 [cytoplasm] => C00009 [cytoplasm] + C00080 [cytoplasm] + C00008 [cytoplasm] + C00034 [cytoplasm]
   Genes: mntD [BSU30740] and mntC [BSU30750] and mntB [BSU30760] and mntA [BSU30770]

1242. Zinc-ABC transport (rxn05150), EC 3.A.1.15.-, 7.2.2.s
   C00038 [extracellular] + C00001 [cytoplasm] + C00002 [cytoplasm] => C00009 [cytoplasm] + C00080 [cytoplasm] + C00008 [cytoplasm] + C00038 [cytoplasm]
   Genes: (znuA [BSU02850] and znuC [BSU02860] and znuB [BSU02870]) or cadA [BSU33490] or pfeT [BSU13850]

1243. L-Glutamine-ABC transport (rxn05155), EC 3.6.3.21, 7.4.2.1
   C00064 [extracellular] + C00001 [cytoplasm] + C00002 [cytoplasm] => C00009 [cytoplasm] + C00080 [cytoplasm] + C00064 [cytoplasm] + C00008 [cytoplasm]
   Genes: glnQ [BSU27430] and glnH [BSU27440] and glnM [BSU27450] and glnP [BSU27460]

1244. Choline-ABC transport (rxn05159)
   C00114 [extracellular] + C00001 [cytoplasm] + C00002 [cytoplasm] => C00009 [cytoplasm] + C00080 [cytoplasm] + C00008 [cytoplasm] + C00114 [cytoplasm]
   Genes: (opuBD [BSU33700] and opuBC [BSU33710] and opuBB [BSU33720] and opuBA [BSU33730]) or (opuCD [BSU33800] and opuCC [BSU33810] and opuCB [BSU33820] and opuCA [BSU33830])

1245. choline dehydrogenase (FAD-dependent) (rxn10062), EC 1.1.99.1
   C00016 + C00114 <=> C01352 + C00576  (cytoplasm)
   Genes: gbsB [BSU31050]

1246. 3-Methylbutanoyl-CoA:(acceptor) 2,3-oxidoreductase (R04095)
   C00016 + C02939 <=> C01352 + C03069  (cytoplasm)
   Genes: ldeJ [BSU18260]

1247. 3-Methylcrotonoyl-CoA:carbon-dioxide ligase (ADP-forming) (R04138)
   C00002 + C00288 + C03069 => C00009 + C00080 + C00008 + C03231  (cytoplasm)
   Genes: ldeE [BSU18210] and Bsu1823a and ldeHA [BSU18240]

1248. 5,10-methylenetetrahydrofolate,FADH2:dUMP C-methyltransferase (R06613)
   C01352 + C00143 + C00365 <=> C00016 + C00101 + C00364  (cytoplasm)

1249. ATP:dTMP phosphotransferase (R02094)
   C00002 + C00364 => C00008 + C00363  (cytoplasm)
   Genes: tmk [BSU00280]

1250. D-Galactose ABC transport (rxn05162)
   C00124 [extracellular] + C00001 [cytoplasm] + C00002 [cytoplasm] => C00009 [cytoplasm] + C00080 [cytoplasm] + C00008 [cytoplasm] + C00124 [cytoplasm]
   Genes: (nupN [BSU31540] and nupO [BSU31550] and nupP [BSU31560] and nupQ [BSU31570]) or (msmE [BSU30270] and msmF [BSU30280] and msmG [BSU30290]) or (frlP [BSU32550] and frlM [BSU32580] and frlN [BSU32590] and frlO [BSU32600])

1251. L-Histidine-ABC transport (rxn05164), EC 3.6.3.21
   C00135 [extracellular] + C00001 [cytoplasm] + C00002 [cytoplasm] => C00009 [cytoplasm] + C00080 [cytoplasm] + C00008 [cytoplasm] + C00135 [cytoplasm]
   Genes: tcyN [BSU29340] and tcyM [BSU29350] and tcyL [BSU29360] and tcyJ [BSU29380]

1252. L-Histidine ammonia-lyase (R01168)
   C00135 => C00014 + C00785  (cytoplasm)
   Genes: hutH [BSU39350]

1253. L-Histidine:tRNA(His) ligase (AMP-forming) (R03655)
   C00002 + C00135 + C01643 => C00013 + C00020 + C02988  (cytoplasm)
   Genes: hisS [BSU27560]

1254. D-Xylose-ABC transport (rxn05167)
   C00181 [extracellular] + C00001 [cytoplasm] + C00002 [cytoplasm] => C00009 [cytoplasm] + C00080 [cytoplasm] + C00008 [cytoplasm] + C00181 [cytoplasm]
   Genes: (nupN [BSU31540] and nupO [BSU31550] and nupP [BSU31560] and nupQ [BSU31570]) or (msmE [BSU30270] and msmF [BSU30280] and msmG [BSU30290]) or (frlP [BSU32550] and frlM [BSU32580] and frlN [BSU32590] and frlO [BSU32600])

1255. Maltose-ABC transport (rxn05170), EC 3.6.3.18, 3.6.3.19, 3.A.1.1.-
   C00208 [extracellular] + C00001 [cytoplasm] + C00002 [cytoplasm] => C00009 [cytoplasm] + C00080 [cytoplasm] + C00208 [cytoplasm] + C00008 [cytoplasm]
   Genes: (yesO [BSU06970] and rhgP [BSU06980] and rhgQ [BSU06990]) or lplB [BSU07110]

1256. Taurine-ABC transport (rxn05172), EC 3.6.3.36, 3.A.1.17.-
   C00245 [extracellular] + C00001 [cytoplasm] + C00002 [cytoplasm] => C00009 [cytoplasm] + C00080 [cytoplasm] + C00008 [cytoplasm] + C00245 [cytoplasm]
   Genes: ssuB [BSU08830] and ssuA [BSU08840] and ssuC [BSU08850]

1257. FMN-dependent monooxygenase (taurine) (rxn05737), EC 1.14.14.5
   C00007 + C01847 + C00245 => C00001 + C00061 + C11481 + C06735  (cytoplasm)
   Genes: ssuD [BSU08860]

1258. L-Arabinose-ABC transport (rxn05173)
   C00259 [extracellular] + C00001 [cytoplasm] + C00002 [cytoplasm] => C00009 [cytoplasm] + C00080 [cytoplasm] + C00008 [cytoplasm] + C00259 [cytoplasm]
   Genes: (araQ [BSU28730] and araP [BSU28740] and araN [BSU28750]) or (msmE [BSU30270] and msmF [BSU30280] and msmG [BSU30290]) or (nupN [BSU31540] and nupO [BSU31550] and nupP [BSU31560] and nupQ [BSU31570]) or (frlP [BSU32550] and frlM [BSU32580] and frlN [BSU32590] and frlO [BSU32600])

1259. L-Arabinose ketol-isomerase (R01761)
   C00259 <=> C00508  (cytoplasm)
   Genes: araA [BSU28800]

1260. ATP:L-ribulose 5-phosphotransferase (R02439)
   C00002 + C00508 => C00008 + C01101  (cytoplasm)
   Genes: araB [BSU28790]

1261. alpha-N-arabinofuranosidase (rxn09988), EC 3.2.1.55
   2 C00001 + C02474 <=> 3 C00259  (cytoplasm)
   Genes: abfA [BSU28720] or abfB [BSU28510]

1262. Nickel-ABC transport (rxn05174), EC 3.6.3.24, 7.2.2.i
   C00291 [extracellular] + C00001 [cytoplasm] + C00002 [cytoplasm] => C00009 [cytoplasm] + C00080 [cytoplasm] + C00008 [cytoplasm] + C00291 [cytoplasm]
   Genes: tcaB [BSU15650]

1263. Thiamin-ABC transport (rxn05177), EC 7.6.2.p
   C00378 [extracellular] + C00001 [cytoplasm] + C00002 [cytoplasm] => C00009 [cytoplasm] + C00080 [cytoplasm] + C00008 [cytoplasm] + C00378 [cytoplasm]
   Genes: thiX [BSU13210] and thiW [BSU13220] and thiV [BSU13230] and thiU [BSU13240]

1264. ATP:thiamin pyrophosphotransferase (R00619)
   C00002 + C00378 => C00068 + C00020  (cytoplasm)
   Genes: thiN [BSU15800]

1265. Carnitine-ABC transport (rxn05180)
   C00487 [extracellular] + C00001 [cytoplasm] + C00002 [cytoplasm] => C00009 [cytoplasm] + C00080 [cytoplasm] + C00008 [cytoplasm] + C00487 [cytoplasm]
   Genes: opuCD [BSU33800] and opuCC [BSU33810] and opuCB [BSU33820] and opuCA [BSU33830]

1266. Betaine-ABC transport (rxn05181), EC 3.A.1.12.-
   C00719 [extracellular] + C00001 [cytoplasm] + C00002 [cytoplasm] => C00009 [cytoplasm] + C00080 [cytoplasm] + C00008 [cytoplasm] + C00719 [cytoplasm]
   Genes: opuAA [BSU02980] and opuAB [BSU02990] and opuAC [BSU03000]

1267. D-Methionine-ABC transport (rxn05183), EC 7.4.2.j
   C00855 [extracellular] + C00001 [cytoplasm] + C00002 [cytoplasm] => C00009 [cytoplasm] + C00080 [cytoplasm] + C00008 [cytoplasm] + C00855 [cytoplasm]
   Genes: (metQ [BSU32730] and metP [BSU32740] and metN [BSU32750]) or (yhcG [BSU09070] and yhcH [BSU09080] and yhcJ [BSU09110]) or (ytrF [BSU30410] and ytrE [BSU30420] and ytrB [BSU30450])

1268. Choline ABC transport (rxn05184)
   C00919 [extracellular] + C00001 [cytoplasm] + C00002 [cytoplasm] => C00009 [cytoplasm] + C00080 [cytoplasm] + C00008 [cytoplasm] + C00919 [cytoplasm]
   Genes: (opuBD [BSU33700] and opuBC [BSU33710] and opuBB [BSU33720] and opuBA [BSU33730]) or (opuCD [BSU33800] and opuCC [BSU33810] and opuCB [BSU33820] and opuCA [BSU33830])

1269. D-Allose ABC transport (rxn05185), EC 3.6.3.17, 7.5.2.i
   C01487 [extracellular] + C00001 [cytoplasm] + C00002 [cytoplasm] => C00009 [cytoplasm] + C00080 [cytoplasm] + C00008 [cytoplasm] + C01487 [cytoplasm]

1270. Vitamin ABC transport (rxn05187)
   C05776 [extracellular] + C00001 [cytoplasm] + C00002 [cytoplasm] => C00009 [cytoplasm] + C00080 [cytoplasm] + C00008 [cytoplasm] + C05776 [cytoplasm]
   Genes: yvrA [BSU33160] and yvrB [BSU33170] and yvrC [BSU33180]

1271. Ferrichrome ABC transport (rxn05188)
   C06228 [extracellular] + C00001 [cytoplasm] + C00002 [cytoplasm] => C00009 [cytoplasm] + C00080 [cytoplasm] + C00008 [cytoplasm] + C06228 [cytoplasm]
   Genes: fhuC [BSU33290] and fhuG [BSU33300] and fhuB [BSU33310] and fhuD [BSU33320]

1272. Crotono-betaine ABC transport (rxn05192)
   C11458 [extracellular] + C00001 [cytoplasm] + C00002 [cytoplasm] => C00009 [cytoplasm] + C00080 [cytoplasm] + C00008 [cytoplasm] + C11458 [cytoplasm]
   Genes: opuAA [BSU02980] and opuAB [BSU02990] and opuAC [BSU03000]

1273. Butyro-betaine ABC transport (rxn05193)
   C11459 [extracellular] + C00001 [cytoplasm] + C00002 [cytoplasm] => C00009 [cytoplasm] + C00080 [cytoplasm] + C00008 [cytoplasm] + C11459 [cytoplasm]
   Genes: opuAA [BSU02980] and opuAB [BSU02990] and opuAC [BSU03000]

1274. 2-(beta-D-Glucosyl)-sn-glycerol ABC transport (rxn05194)
   C11546 [extracellular] + C00001 [cytoplasm] + C00002 [cytoplasm] => C00009 [cytoplasm] + C00080 [cytoplasm] + C00008 [cytoplasm] + C11546 [cytoplasm]
   Genes: (nupN [BSU31540] and nupO [BSU31550] and nupP [BSU31560] and nupQ [BSU31570]) or (msmE [BSU30270] and msmF [BSU30280] and msmG [BSU30290]) or (frlP [BSU32550] and frlM [BSU32580] and frlN [BSU32590] and frlO [BSU32600])

1275. Fe3+-ABC transport (rxn05195), EC 3.6.3.30, 7.2.2.e
   C14819 [extracellular] + C00001 [cytoplasm] + C00002 [cytoplasm] => C00009 [cytoplasm] + C00080 [cytoplasm] + C00008 [cytoplasm] + C14819 [cytoplasm]
   Genes: (pbtN [BSU03800] and pbtO [BSU03810] and pbtP [BSU03820] and pbtQ [BSU03830]) or (feuC [BSU01610] and feuB [BSU01620] and feuA [BSU01630])

1276. L-Methionine ABC transport (rxn05219), EC 3.6.3.22
   C00073 [extracellular] + C00001 [cytoplasm] + C00002 [cytoplasm] => C00009 [cytoplasm] + C00080 [cytoplasm] + C00008 [cytoplasm] + C00073 [cytoplasm]
   Genes: (metQ [BSU32730] and metP [BSU32740] and metN [BSU32750]) or (yhcG [BSU09070] and yhcH [BSU09080] and yhcJ [BSU09110]) or (ytrF [BSU30410] and ytrE [BSU30420] and ytrB [BSU30450])

1277. Biotin ABC transporter (rxn05223)
   C00120 [extracellular] + C00001 [cytoplasm] + C00002 [cytoplasm] => C00009 [cytoplasm] + C00080 [cytoplasm] + C00008 [cytoplasm] + C00120 [cytoplasm]
   Genes: bioY [BSU10370] or bioYB [BSU32030]

1278. Cysteine uptake (rxn05237), EC 3.6.3.21
   C00097 [extracellular] + C00001 [cytoplasm] + C00002 [cytoplasm] => C00009 [cytoplasm] + C00080 [cytoplasm] + C00008 [cytoplasm] + C00097 [cytoplasm]
   Genes: yxeO [BSU39480] and yxeN [BSU39490] and yxeM [BSU39500]

1279. rxn05304
   C00491 [extracellular] + C00001 [cytoplasm] + C00002 [cytoplasm] => C00009 [cytoplasm] + C00080 [cytoplasm] + C00008 [cytoplasm] + C00491 [cytoplasm]
   Genes: yxeO [BSU39480] and yxeN [BSU39490] and yxeM [BSU39500]

1280. H2Ot5 (rxn05319)
   C00001 [cytoplasm] => C00001 [extracellular]

1281. beta-D-Glucoside glucohydrolase (R00026)
   C00001 + C00185 => 2 C00221  (extracellular)
   Genes: bglH [BSU39260] or bglC [BSU03410] or gmuD [BSU05840]

1282. arsenobetaine transport in via ABC system (rxn05504)
   cpd11597 [extracellular] + C00001 [cytoplasm] + C00002 [cytoplasm] => C00009 [cytoplasm] + C00080 [cytoplasm] + C00008 [cytoplasm] + cpd11597 [cytoplasm]
   Genes: opuAA [BSU02980] and opuAB [BSU02990] and opuAC [BSU03000]

1283. butanesulfonate transport via ABC system (rxn05512)
   cpd11596 [extracellular] + C00001 [cytoplasm] + C00002 [cytoplasm] => C00009 [cytoplasm] + C00080 [cytoplasm] + C00008 [cytoplasm] + cpd11596 [cytoplasm]
   Genes: ssuB [BSU08830] and ssuA [BSU08840] and ssuC [BSU08850]

1284. FMNH2-dependent monooxygenase (butanesulfonate) (rxn08470), EC 1.14.14.5
   C00007 + C01847 + cpd11596 => C00001 + C00061 + C11481 + C01412  (cytoplasm)
   Genes: ssuD [BSU08860]

1285. Cobalamin uptake in via ABC transport (rxn05515), EC 3.6.3.33
   C00541 [extracellular] + C00001 [cytoplasm] + C00002 [cytoplasm] => C00009 [cytoplasm] + C00080 [cytoplasm] + C00008 [cytoplasm] + C00541 [cytoplasm]
   Genes: yvrA [BSU33160] and yvrB [BSU33170] and yvrC [BSU33180]

1286. cadmium transport out via ABC system (rxn05516), EC 3.6.3.3, 3.6.3.46, 3.A.3.-.-
   C00001 [cytoplasm] + C00002 [cytoplasm] + C01413 [cytoplasm] => C01413 [extracellular] + C00009 [cytoplasm] + C00080 [cytoplasm] + C00008 [cytoplasm]
   Genes: pfeT [BSU13850] or cadA [BSU33490]

1287. Copper export via ATPase (rxn05528), EC 3.6.3.-, 3.6.3.4, 3.A.3.-.-
   C00001 [cytoplasm] + C00002 [cytoplasm] + C00070 [cytoplasm] => C00070 [extracellular] + C00009 [cytoplasm] + C00080 [cytoplasm] + C00008 [cytoplasm]
   Genes: cutJ [BSU03950] or copA [BSU33500]

1288. Dipeptide transport via ABC system (ala-asp) (rxn05533), EC 3.6.3.23, 3.A.1.5.-
   cpd11593 [extracellular] + C00001 [cytoplasm] + C00002 [cytoplasm] => C00009 [cytoplasm] + C00080 [cytoplasm] + C00008 [cytoplasm] + cpd11593 [cytoplasm]
   Genes: dppB [BSU12930] and dppC [BSU12940] and dppD [BSU12950] and dppE [BSU12960]

1289. Dipeptide transport via ABC system (gly-glu) (rxn05534)
   cpd11592 [extracellular] + C00001 [cytoplasm] + C00002 [cytoplasm] => C00009 [cytoplasm] + C00080 [cytoplasm] + C00008 [cytoplasm] + cpd11592 [cytoplasm]
   Genes: dppB [BSU12930] and dppC [BSU12940] and dppD [BSU12950] and dppE [BSU12960]

1290. Dipeptide transport via ABC system (gly-met) (rxn05535), EC 3.6.3.23, 3.A.1.5.-
   cpd11591 [extracellular] + C00001 [cytoplasm] + C00002 [cytoplasm] => C00009 [cytoplasm] + C00080 [cytoplasm] + C00008 [cytoplasm] + cpd11591 [cytoplasm]
   Genes: dppB [BSU12930] and dppC [BSU12940] and dppD [BSU12950] and dppE [BSU12960]

1291. Dipeptide transport via ABC system (met-ala) (rxn05536), EC 3.A.1.5.-
   cpd11590 [extracellular] + C00001 [cytoplasm] + C00002 [cytoplasm] => C00009 [cytoplasm] + C00080 [cytoplasm] + C00008 [cytoplasm] + cpd11590 [cytoplasm]
   Genes: dppB [BSU12930] and dppC [BSU12940] and dppD [BSU12950] and dppE [BSU12960]

1292. Dipeptide transport via ABC system (gly-asp) (rxn05537), EC 3.6.3.23
   cpd11589 [extracellular] + C00001 [cytoplasm] + C00002 [cytoplasm] => C00009 [cytoplasm] + C00080 [cytoplasm] + C00008 [cytoplasm] + cpd11589 [cytoplasm]
   Genes: dppB [BSU12930] and dppC [BSU12940] and dppD [BSU12950] and dppE [BSU12960]